One subsystem of Generated by homology with MetaCyc database (JunGeng/Microbiota-D3), a genome-scale metabolic model of Granulicatella elegans ATCC 700633: 3 reactions and 3 genes.

1. Enzyme IIscr, EC 2.7.1.211
   Hpr-pi-phospho-L-histidines + sucrose -> sucrose 6G-phosphate + -His-  (system)
   Genes: WP_006703876.1

2. sucrose hydrolase;sucrase;sucrose-6-phosphate hydrolase
   sucrose 6G-phosphate + H2O -> beta-D-fructofuranose + beta-D-glucose 6-phosphate  (system)
   Genes: WP_006703875.1

3. fructokinase;ATP:D-fructose 6-phosphotransferase;manno(fructo)kinase, EC 2.7.1.4
   ATP + beta-D-fructofuranose -> ADP + beta-D-fructofuranose 6-phosphate + H+  (system)
   Genes: WP_006703928.1

Genes: WP_006703928.1, WP_006703875.1, WP_006703876.1

Subsystem: sucrose degradation I (sucrose phosphotransferase)